Arginine and proline metabolism in an organism or community that the file does not name
Subsystem of MEint1091 (celawson87/reverseEcology), a genome-scale metabolic model of an organism or community that the file does not name. It holds 11 reactions and 11 genes.
The model file names no subsystems; reactions are grouped by the subsystem or pathway that their identifiers have in BiGG, VMH, KEGG or MetaCyc, so a group may be only a fragment of its pathway.

1. L-Proline:NAD+ 5-oxidoreductase (rxn00929_c), EC 1.5.1.2
   NAD + L-Proline ⇌ NADH + H+ + 1-Pyrroline-5-carboxylate  (cytosol)
   Genes: MEint1091_CDS_2416

2. L-Proline:NADP+ 5-oxidoreductase (rxn00931_c), EC 1.5.1.2
   NADP + L-Proline ⇌ NADPH + 1-Pyrroline-5-carboxylate + H+  (cytosol)
   Genes: MEint1091_CDS_2416

3. N2-Acetyl-L-ornithine:2-oxoglutarate aminotransferase (rxn01637_c), EC 2.6.1.11
   N-Acetylornithine + 2-Oxoglutarate ⇌ 2-Acetamido-5-oxopentanoate + L-Glutamate  (cytosol)
   Genes: MEint1091_CDS_3278

4. ATP:L-glutamate 5-phosphotransferase (rxn00179_c), EC 2.7.2.11
   H+ + ATP + L-Glutamate ⇌ ADP + L-Glutamyl 5-phosphate  (cytosol)
   Genes: MEint1091_CDS_2456 or MEint1091_CDS_3311

5. Acetyl-CoA:L-glutamate N-acetyltransferase (rxn00192_c), EC 2.3.1.1
   Acetyl-CoA + L-Glutamate → H+ + CoA + N-Acetyl-L-glutamate  (cytosol)
   Genes: MEint1091_CDS_1857

6. N2-Acetyl-L-ornithine:L-glutamate N-acetyltransferase (rxn01636_c), EC 2.3.1.35
   N-Acetylornithine + L-Glutamate ⇌ N-Acetyl-L-glutamate + Ornithine  (cytosol)
   Genes: MEint1091_CDS_1857

7. Carbamoyl-phosphate:L-ornithine carbamoyltransferase (rxn01019_c), EC 2.1.3.3
   Carbamoylphosphate + Ornithine → Citrulline + 2 H+ + Phosphate  (cytosol)
   Genes: MEint1091_CDS_3277

8. ATP:N-acetyl-L-glutamate 5-phosphotransferase (rxn01917_c), EC 2.7.2.8
   N-Acetyl-L-glutamate + H+ + ATP ⇌ n-acetylglutamyl-phosphate + ADP  (cytosol)
   Genes: MEint1091_CDS_3279

9. N-Acetyl-L-glutamate-5-semialdehyde:NADP+ 5-oxidoreductase (rxn02465_c), EC 1.2.1.38
   NADPH + n-acetylglutamyl-phosphate → NADP + Phosphate + 2-Acetamido-5-oxopentanoate  (cytosol)
   Genes: MEint1091_CDS_3280

10. 4-Aminobutyraldehyde:NAD+ oxidoreductase (rxn01459_c), EC 1.2.1.3
   H2O + 4-Aminobutanal + NADP → 2 H+ + NADPH + GABA  (cytosol)
   Genes: MEint1091_CDS_3383 or MEint1091_CDS_2464

11. 4-aminobutanal:NAD+ 1-oxidoreductase (rxn01851_c), EC 1.2.1.-, 1.2.1.19, 1.2.1.3
   NAD + 4-Aminobutanal + H2O → NADH + 2 H+ + GABA  (cytosol)
   Genes: MEint1091_CDS_2577 or (MEint1091_CDS_3383 or MEint1091_CDS_2464)